Pyridoxin (Vitamin B6) Biosynthesis in Streptococcus pyogenes MGAS6180
Subsystem of Streptococcus pyogenes MGAS6180 SEED model (ModelSEED/ProjectNotebooks), a genome-scale metabolic model of Streptococcus pyogenes MGAS6180. It holds 4 reactions and 2 genes.

reaction | equation | compartment | EC | gene rule | PMID
rxn00124: ATP:pyridoxal 5'-phosphotransferase | ATP + Pyridoxal <-> ADP + Pyridoxal phosphate | cytosol | 2.7.1.35 | peg.1279 | -
rxn01331: D-erythrose 4-phosphate:NAD+ oxidoreductase | H2O + NAD + D-Erythrose4-phosphate <-> NADH + 2 H+ + 4-Phosphoerythronate | cytosol | 1.2.1.72 | peg.320 | -
rxn01807: ATP:pyridoxal 5'-phosphotransferase | ATP + PM <-> ADP + Pyridoxamine phosphate | cytosol | 2.7.1.35 | peg.1279 | -
rxn01396: ATP:pyridoxal 5'-phosphotransferase | ATP + Pyridoxol <-> ADP + Pyridoxine phosphate | cytosol | 2.7.1.35 | peg.1279 | -

Genes: peg.1279, peg.320